Isobutyryl-CoA to Propionyl-CoA Module|Isoleucine degradation|Acetone Butanol Ethanol Synthesis|Acetyl-CoA fermentation to Butyrate|Valine degradation in an organism or community that the file does not name
Subsystem of AAA278O22Balanced (celawson87/reverseEcology), a genome-scale metabolic model of an organism or community that the file does not name. It holds 3 reactions and 1 gene.

1. Butanoyl-CoA:(acceptor) 2,3-oxidoreductase (rxn00868), EC 1.3.1.44, 1.3.99.2
   NAD + Butyryl-CoA -> H+ + Crotonyl-CoA + NADH  (cytoplasm)
   Genes: kb|g.236177.CDS.568

2. 2-Methylpropanoyl-CoA:oxygen 2,3-oxidoreductase (rxn01923), EC 1.3.99.2
   2 Isobutyryl-CoA + O2 -> 2 H2O + 2 Methacrylyl-CoA  (cytoplasm)
   Genes: kb|g.236177.CDS.568

3. (S)-2-methylbutanoyl-CoA:oxygen 2,3-oxidoreductase (rxn02268), EC 1.3.99.2
   O2 + 2 2-Methylbutyryl-CoA -> 2 H2O + 2 Tiglyl-CoA  (cytoplasm)
   Genes: kb|g.236177.CDS.568